metabolic-reactions (AgileBioFoundry/synelcyc): Reactions with no subsystem (part 2 of 2)
Organism: an organism or community that the file does not name
236 reactions.

reaction | equation | compartment | EC | gene rule | PMID
RXN-15137 | L-selenocystathionine -> 2-aminoprop-2-enoate + seleno-L-homocysteine + H+ | CCO-CYTOSOL | - | - | -
RXN-8794 | geranylgeranyl-bacteriopheophytin + NADPH + H+ <-> dihydrogeranylgeranyl-bacteriopheophytin + NADP+ | CCO-CYTOSOL | - | - | -
RXN-8795 | dihydrogeranylgeranyl-bacteriopheophytin + NADPH + H+ <-> tetrahydrogeranylgeranyl-bacteriopheophytin + NADP+ | CCO-CYTOSOL | - | - | -
RXN-8796 | tetrahydrogeranylgeranyl-bacteriopheophytin + NADPH + H+ <-> bacteriopheophytin a + NADP+ | CCO-CYTOSOL | - | - | -
RXN-14047: aconitate hydratase, putative / citrate hydro-lyase/aconitase, putative | citrate <-> D-threo-isocitrate | CCO-CYTOSOL | 4.2.1.3 | - | -
RXN-15510 | a [protein]-Npi-phospho-L-histidine + 2-phospho-D-glycerate -> a [protein]-L-histidine + 2,3-diphospho-D-glycerate | CCO-CYTOSOL | - | - | -
_1.2.99.7-RXN-SALICYLALDEHYDE/FAD/WATER//CPD-110/FADH2.41.: 1.2.99.7-RXN-SALICYLALDEHYDE/FAD/WATER//CPD-110/FADH2.41. | salicylaldehyde + FAD + H2O <-> salicylate + FADH2 | CCO-CYTOSOL | - | - | -
ALDEHYDE-DEHYDROGENASE-NADP+-RXN-SALICYLALDEHYDE/NADP/WATER//CPD-110/NADPH/PROTON.49. | salicylaldehyde + NADP+ + H2O <-> salicylate + NADPH + 2 H+ | CCO-CYTOSOL | - | - | -
_1.2.99.7-RXN-CPD-14926/FAD/WATER//CPD-14927/FADH2.37.: 1.2.99.7-RXN-CPD-14926/FAD/WATER//CPD-14927/FADH2.37. | phytenal + FAD + H2O <-> phytenate + FADH2 | CCO-CYTOSOL | - | - | -
ALDEHYDE-DEHYDROGENASE-NADP+-RXN-CPD-14926/NADP/WATER//CPD-14927/NADPH/PROTON.45. | phytenal + NADP+ + H2O <-> phytenate + NADPH + 2 H+ | CCO-CYTOSOL | - | - | -
_1.2.99.7-RXN-GLYCERALD/FAD/WATER//GLYCERATE/FADH2.37.: 1.2.99.7-RXN-GLYCERALD/FAD/WATER//GLYCERATE/FADH2.37. | D-glyceraldehyde + FAD + H2O <-> D-glycerate + FADH2 | CCO-CYTOSOL | - | - | -
ALDEHYDE-DEHYDROGENASE-NADP+-RXN-GLYCERALD/NADP/WATER//GLYCERATE/NADPH/PROTON.45. | D-glyceraldehyde + NADP+ + H2O <-> D-glycerate + NADPH + 2 H+ | CCO-CYTOSOL | - | - | -
ALDHDEHYDROG-RXN-GLYCERALD/NAD/WATER//GLYCERATE/NADH/PROTON.43. | D-glyceraldehyde + NAD+ + H2O <-> D-glycerate + NADH + 2 H+ | CCO-CYTOSOL | - | - | -
_1.2.99.7-RXN-BENZALDEHYDE/FAD/WATER//BENZOATE/FADH2.39.: 1.2.99.7-RXN-BENZALDEHYDE/FAD/WATER//BENZOATE/FADH2.39. | benzaldehyde + FAD + H2O <-> benzoate + FADH2 | CCO-CYTOSOL | - | - | -
_1.2.99.7-RXN-CPD-55/FAD/WATER//STEARIC_ACID/FADH2.37.: 1.2.99.7-RXN-CPD-55/FAD/WATER//STEARIC_ACID/FADH2.37. | octadecanal + FAD + H2O <-> stearate + FADH2 | CCO-CYTOSOL | - | - | -
ALDEHYDE-DEHYDROGENASE-NADP+-RXN-CPD-55/NADP/WATER//STEARIC_ACID/NADPH/PROTON.45. | octadecanal + NADP+ + H2O <-> stearate + NADPH + 2 H+ | CCO-CYTOSOL | - | - | -
ALDHDEHYDROG-RXN-CPD-55/NAD/WATER//STEARIC_ACID/NADH/PROTON.43. | octadecanal + NAD+ + H2O <-> stearate + NADH + 2 H+ | CCO-CYTOSOL | - | - | -
_1.2.99.7-RXN-CPD-371/FAD/WATER//CPD-195/FADH2.33.: 1.2.99.7-RXN-CPD-371/FAD/WATER//CPD-195/FADH2.33. | octanal + FAD + H2O <-> octanoate + FADH2 | CCO-CYTOSOL | - | - | -
ALDEHYDE-DEHYDROGENASE-NADP+-RXN-CPD-371/NADP/WATER//CPD-195/NADPH/PROTON.41. | octanal + NADP+ + H2O <-> octanoate + NADPH + 2 H+ | CCO-CYTOSOL | - | - | -
_1.2.99.7-RXN-ACETALD/FAD/WATER//ACET/FADH2.30.: 1.2.99.7-RXN-ACETALD/FAD/WATER//ACET/FADH2.30. | acetaldehyde + FAD + H2O <-> acetate + FADH2 | CCO-CYTOSOL | - | - | -
RXN-13684 | a mercapturate + H2O <-> an L-cysteine-S-conjugate + acetate | CCO-CYTOSOL | 3.5.1.114, 3.5.1.14 | - | -
ACETYLSPERMIDINE-DEACETYLASE-RXN: N8-acetylspermidine amidohydrolase | H2O + N8-acetylspermidine <-> spermidine + acetate | CCO-CYTOSOL | 3.5.1.48 | - | -
RXN-14728: Acetamide amidohydrolase | acetamide + H2O <-> acetate + ammonium | CCO-CYTOSOL | 3.5.1.4 | - | -
RXN-14129 | H+ + 5-fluorocytosine + H2O <-> 5-fluorouracil + ammonium | CCO-CYTOSOL | 3.5.4.1 | - | -
RXN-12252 | salicyl-6-hydroxy-2-cyclohexene-on-oyl + H2O -> 6-hydroxy-2-cyclohexen-one-carboxylate + salicyl alcohol + H+ | CCO-CYTOSOL | 3.1.1.1 | - | -
RXN-12994-CPD-14419/NAD//CPD-14422/NADH/PROTON.37. | 3-oxo-icosatrienoyl-CoA + NADH + H+ -> 3R-hydroxy-icosatrienoyl-CoA + NAD+ | CCO-CYTOSOL | - | - | -
RXN-12994-CPD-14419/NADP//CPD-14422/NADPH/PROTON.39. | 3-oxo-icosatrienoyl-CoA + NADPH + H+ -> 3R-hydroxy-icosatrienoyl-CoA + NADP+ | CCO-CYTOSOL | - | - | -
RXN-16765 | NADPH -> 1,2-dihydro-beta-NADP | CCO-CYTOSOL | - | - | -
FCLREDUCT-RXN-GDP-4-DEHYDRO-6-L-DEOXYGALACTOSE/NADPH/PROTON//CPD-13118/NADP.62. | GDP-4-dehydro-6-L-deoxygalactose + NADPH + H+ <-> GDP-beta-L-fucose + NADP+ | CCO-CYTOSOL | - | - | -
RXN0-1281 | a uridine in tRNA + NADPH + H+ -> a 5,6-dihydrouridine in tRNA + NADP+ | CCO-CYTOSOL | 1.1.1.- | - | -
ENOYL-ACP-REDUCT-NADPH-RXN-Arachidoyl-ACPs/NADP//NADPH/trans-delta2-arachidoyl-ACPs/PROTON.64. | NADPH + a (2E)-icos-2-enoyl-[acp] + H+ -> an arachidoyl-[acp] + NADP+ | CCO-CYTOSOL | - | - | -
_3-OXOACYL-ACP-SYNTH-RXN-Arachidoyl-ACPs/MALONYL-ACP/PROTON//ACP/3-oxo-behenoyl-ACPs/CARBON-DIOXIDE.75.: 3-OXOACYL-ACP-SYNTH-RXN-Arachidoyl-ACPs/MALONYL-ACP/PROTON//ACP/3-oxo-behenoyl-ACPs/CARBON-DIOXIDE.75. | an arachidoyl-[acp] + a malonyl-[acp] + H+ -> a soluble [acyl-carrier protein] + a 3-oxodocosanoyl-[acp] + CO2 | CCO-CYTOSOL | - | - | -
ENOYL-ACP-REDUCT-NADPH-RXN-Stearoyl-ACPs/NADP//NADPH/Octadec-2-enoyl-ACPs/PROTON.54. | NADPH + a (2E)-octadec-2-enoyl-[acp] + H+ -> a stearoyl-[acp] + NADP+ | CCO-CYTOSOL | - | - | -
_3-OXOACYL-ACP-SYNTH-RXN-Stearoyl-ACPs/MALONYL-ACP/PROTON//ACP/3-oxo-arachidoyl-ACPs/CARBON-DIOXIDE.75.: 3-OXOACYL-ACP-SYNTH-RXN-Stearoyl-ACPs/MALONYL-ACP/PROTON//ACP/3-oxo-arachidoyl-ACPs/CARBON-DIOXIDE.75. | a stearoyl-[acp] + a malonyl-[acp] + H+ -> a soluble [acyl-carrier protein] + a 3-oxoicosanoyl-[acp] + CO2 | CCO-CYTOSOL | - | - | -
ENOYL-ACP-REDUCT-NADPH-RXN-Myristoyl-ACPs/NADP//NADPH/Tetradec-2-enoyl-ACPs/PROTON.56. | NADPH + a (2E)-tetradec-2-enoyl-[acp] + H+ -> a myristoyl-[acp] + NADP+ | CCO-CYTOSOL | - | - | -
ENOYL-ACP-REDUCT-NADPH-RXN-Dodecanoyl-ACPs/NADP//NADPH/Dodec-2-enoyl-ACPs/PROTON.54. | NADPH + a (2E)-dodec-2-enoyl-[acp] + H+ -> a dodecanoyl-[acp] + NADP+ | CCO-CYTOSOL | - | - | -
ENOYL-ACP-REDUCT-NADPH-RXN-Decanoyl-ACPs/NADP//NADPH/Trans-D2-decenoyl-ACPs/PROTON.56. | NADPH + a (2E)-dec-2-enoyl-[acp] + H+ -> a decanoyl-[acp] + NADP+ | CCO-CYTOSOL | - | - | -
ENOYL-ACP-REDUCT-NADPH-RXN-Hexanoyl-ACPs/NADP//NADPH/Hex-2-enoyl-ACPs/PROTON.50. | NADPH + a (2E)-hex-2-enoyl-[acp] + H+ -> a hexanoyl-[acp] + NADP+ | CCO-CYTOSOL | - | - | -
ENOYL-ACP-REDUCT-NADPH-RXN-POLYMER-INST-Saturated-Fatty-Acyl-ACPs-C0-H0/NADP//NADPH/Crotonyl-ACPs/PROTON.78. | NADPH + a (2E)-but-2-enoyl-[acp] + H+ -> POLYMER-INST-Saturated-Fatty-Acyl-ACPs-C0-H0 + NADP+ | CCO-CYTOSOL | - | - | -
_3-OXOACYL-ACP-SYNTH-RXN-POLYMER-INST-Saturated-Fatty-Acyl-ACPs-C0-H0/MALONYL-ACP/PROTON//ACP/3-oxo-hexanoyl-ACPs/CARBON-DIOXIDE.104.: 3-OXOACYL-ACP-SYNTH-RXN-POLYMER-INST-Saturated-Fatty-Acyl-ACPs-C0-H0/MALONYL-ACP/PROTON//ACP/3-oxo-hexanoyl-ACPs/CARBON-DIOXIDE.104. | POLYMER-INST-Saturated-Fatty-Acyl-ACPs-C0-H0 + a malonyl-[acp] + H+ -> a soluble [acyl-carrier protein] + a 3-oxohexanoyl-[acp] + CO2 | CCO-CYTOSOL | - | - | -
_1.1.1.262-RXN: 1.1.1.262-RXN | 4-phospho-hydroxy-L-threonine + NAD+ -> (2S)-2-amino-3-oxo-4-phosphonooxybutanoate + NADH + H+ | CCO-CYTOSOL | - | - | -
RXN-13158: 3-isopropylmalate dehydrogenase | (2R,3S)-3-isopropylmalate + NAD+ <-> 4-methyl-2-oxopentanoate + CO2 + NADH | CCO-CYTOSOL | 1.1.1.85 | - | -
ENOYL-ACP-REDUCT-NADH-RXN-POLYMER-INST-Saturated-Fatty-Acyl-ACPs-C0-H0/NAD//Crotonyl-ACPs/NADH/PROTON.76. | a (2E)-but-2-enoyl-[acp] + NADH + H+ -> POLYMER-INST-Saturated-Fatty-Acyl-ACPs-C0-H0 + NAD+ | CCO-CYTOSOL | - | - | -
_1.6.99.5-RXN-NADH/CPD-9612/PROTON//NAD/CPD-15301.36.: 1.6.99.5-RXN-NADH/CPD-9612/PROTON//NAD/CPD-15301.36. | NADH + caldariellaquinone + H+ <-> NAD+ + caldariellaquinol | CCO-CYTOSOL | - | - | -
RXN1F-152: CrtZ | all-trans-beta-carotene + 2 NADH + 2 H+ + 2 oxygen -> zeaxanthin + 2 NAD+ + 2 H2O | CCO-CYTOSOL | 1.14.13.129 | - | -
RXN-11356-CPD-7526/CPD-9612//CPD-7524/CPD-15301.38. | 9,9'-di-cis-zeta-carotene + caldariellaquinone -> 7,9,9'-cis-neurosporene + caldariellaquinol | CCO-CYTOSOL | - | - | -
RXN-11357-CPD-7524/CPD-9612//CPD-7496/CPD-15301.38. | 7,9,9'-cis-neurosporene + caldariellaquinone -> prolycopene + caldariellaquinol | CCO-CYTOSOL | - | - | -
RXN-11355: 15-cis-phytoene desaturase | 15-cis-phytoene + 2 a plastoquinone <-> 9,15,9'-tri-cis-zeta-carotene + 2 a plastoquinol | CCO-CYTOSOL | 1.3.5.5 | - | -
RXN-10646-CPD-11448/NADH/OXYGEN-MOLECULE/PROTON//CPD-11449/NAD/WATER.59. | plectaniaxanthin + NADH + oxygen + H+ -> myxol + NAD+ + H2O | CCO-CYTOSOL | - | - | -
RXN-10646-CPD-11448/NADPH/OXYGEN-MOLECULE/PROTON//CPD-11449/NADP/WATER.61. | plectaniaxanthin + NADPH + oxygen + H+ -> myxol + NADP+ + H2O | CCO-CYTOSOL | - | - | -
PEROXID-RXN: Japanese radish peroxidase | 2 a phenolic donor + hydrogen peroxide <-> 2 a phenoxyl radical of a phenolic donor + 2 H2O | CCO-CYTOSOL | 1.11.1.7 | - | -
_4.2.1.59-RXN: 4.2.1.59-RXN | a (3R)-3-hydroxyoctanoyl-[acp] -> a (2E)-oct-2-enoyl-[acp] + H2O | CCO-CYTOSOL | 2.3.1.85, 2.3.1.86, 4.2.1.59 | - | -
ENOYL-ACP-REDUCT-NADPH-RXN-Octanoyl-ACPs/NADP//NADPH/2-Octenoyl-ACPs/PROTON.49. | NADPH + a (2E)-oct-2-enoyl-[acp] + H+ -> an octanoyl-[acp] + NADP+ | CCO-CYTOSOL | - | - | -
_3-OXOACYL-ACP-SYNTH-RXN-Octanoyl-ACPs/MALONYL-ACP/PROTON//ACP/POLYMER-INST-B-KETOACYL-ACP-C6-H12/CARBON-DIOXIDE.88.: 3-OXOACYL-ACP-SYNTH-RXN-Octanoyl-ACPs/MALONYL-ACP/PROTON//ACP/POLYMER-INST-B-KETOACYL-ACP-C6-H12/CARBON-DIOXIDE.88. | an octanoyl-[acp] + a malonyl-[acp] + H+ -> a soluble [acyl-carrier protein] + POLYMER-INST-B-KETOACYL-ACP-C6-H12 + CO2 | CCO-CYTOSOL | - | - | -
_3-OXOACYL-ACP-REDUCT-RXN-Beta-hydroxydecanoyl-ACPs/NADP//POLYMER-INST-B-KETOACYL-ACP-C6-H12/NADPH/PROTON.80.: 3-OXOACYL-ACP-REDUCT-RXN-Beta-hydroxydecanoyl-ACPs/NADP//POLYMER-INST-B-KETOACYL-ACP-C6-H12/NADPH/PROTON.80. | POLYMER-INST-B-KETOACYL-ACP-C6-H12 + NADPH + H+ -> a (3R)-3-hydroxydecanoyl-[acp] + NADP+ | CCO-CYTOSOL | - | - | -
_4.2.1.61-RXN: 4.2.1.61-RXN | a (3R)-3-hydroxyhexadecanoyl-[acp] -> H2O + a (2E)-hexadec-2-enoyl-[acp] | CCO-CYTOSOL | 2.3.1.85, 2.3.1.86, 4.2.1.59 | - | -
ENOYL-ACP-REDUCT-NADPH-RXN-Palmitoyl-ACPs/NADP//NADPH/2-Hexadecenoyl-ACPs/PROTON.54. | NADPH + a (2E)-hexadec-2-enoyl-[acp] + H+ -> a palmitoyl-[acp] + NADP+ | CCO-CYTOSOL | - | - | -
_3-OXOACYL-ACP-SYNTH-RXN-Palmitoyl-ACPs/MALONYL-ACP/PROTON//ACP/3-oxo-stearoyl-ACPs/CARBON-DIOXIDE.74.: 3-OXOACYL-ACP-SYNTH-RXN-Palmitoyl-ACPs/MALONYL-ACP/PROTON//ACP/3-oxo-stearoyl-ACPs/CARBON-DIOXIDE.74. | a palmitoyl-[acp] + a malonyl-[acp] + H+ -> a soluble [acyl-carrier protein] + a 3-oxooctadecanoyl-[acp] + CO2 | CCO-CYTOSOL | - | - | -
RXN-13329 | H+ + 2-iminoacetate + H2O -> glyoxylate + ammonium | CCO-CYTOSOL | - | - | -
RXN-14552 | carbamoyl phosphate + ATP + H2O -> diphosphate + O-carbamoyladenylate + phosphate | CCO-CYTOSOL | - | - | -
RXN-14727 | propionamide + H2O <-> propanoate + ammonium | CCO-CYTOSOL | 3.5.1.4 | - | -
RXN0-6377-AMMONIUM/NADP/WATER//NITRITE/NADPH/PROTON.42. | ammonium + 3 NADP+ + 2 H2O <-> nitrite + 3 NADPH + 5 H+ | CCO-CYTOSOL | - | - | -
AMINOACYLASE-RXN: Acylase I | an N-acylated aliphatic-L-amino acid + H2O <-> a carboxylate + an aliphatic L-amino acid | CCO-CYTOSOL | 3.5.1.14 | - | -
_3.2.1.17-RXN-C6/WATER//C5/N-ACETYL-D-GLUCOSAMINE.36.: 3.2.1.17-RXN-C6/WATER//C5/N-ACETYL-D-GLUCOSAMINE.36. | ditrans,octacis-undecaprenyldiphospho-N-acetyl-(N-acetylglucosaminyl)muramoyl-L-alanyl-gamma-D-glutamyl-meso-2,6-diaminopimeloyl-D-alanyl-D-alanine + H2O -> undecaprenyldiphospho-N-acetylmuramoyl-L-alanyl-gamma-D-glutamyl-meso-2,6-diaminopimeloyl-D-alanyl-D-alanine + N-acetyl-beta-D-glucosamine | CCO-CYTOSOL | - | - | -
_3.2.1.17-RXN-CPD-7695/WATER//C4/N-ACETYL-D-GLUCOSAMINE.42.: 3.2.1.17-RXN-CPD-7695/WATER//C4/N-ACETYL-D-GLUCOSAMINE.42. | ditrans,octacis-undecaprenyldiphospho-N-acetyl-(N-acetylglucosaminyl)muramoyl-L-alanyl-gamma-D-glutamyl-L-lysyl-D-alanyl-D-alanine + H2O -> undecaprenyl-diphospho-N-acetylmuramoyl-L-alanyl-gamma-D-glutamyl-L-lysyl- D-alanyl-D-alanine + N-acetyl-beta-D-glucosamine | CCO-CYTOSOL | - | - | -
RXN0-884-CPD-4211/NAD/WATER//HYDROXY-METHYL-BUTENYL-DIP/NADH/PROTON.59. | 1-hydroxy-2-methyl-2-(E)-butenyl 4-diphosphate + NADH + H+ -> dimethylallyl diphosphate + NAD+ + H2O | CCO-CYTOSOL | - | - | -
RXN0-884-CPD-4211/NADP/WATER//HYDROXY-METHYL-BUTENYL-DIP/NADPH/PROTON.61. | 1-hydroxy-2-methyl-2-(E)-butenyl 4-diphosphate + NADPH + H+ -> dimethylallyl diphosphate + NADP+ + H2O | CCO-CYTOSOL | - | - | -
ISPH2-RXN-DELTA3-ISOPENTENYL-PP/NAD/WATER//HYDROXY-METHYL-BUTENYL-DIP/NADH/PROTON.72. | 1-hydroxy-2-methyl-2-(E)-butenyl 4-diphosphate + NADH + H+ -> isopentenyl diphosphate + NAD+ + H2O | CCO-CYTOSOL | - | - | -
ISPH2-RXN-DELTA3-ISOPENTENYL-PP/NADP/WATER//HYDROXY-METHYL-BUTENYL-DIP/NADPH/PROTON.74. | 1-hydroxy-2-methyl-2-(E)-butenyl 4-diphosphate + NADPH + H+ -> isopentenyl diphosphate + NADP+ + H2O | CCO-CYTOSOL | - | - | -
_3.2.1.24-RXN: 3.2.1.24-RXN | an alpha-D-mannoside + H2O -> alpha-D-mannose + a non glycosylated sugar acceptor | CCO-CYTOSOL | 3.2.1.24 | - | -
RXN0-5359: rxn07846 | 2 GTP <-> cyclic di-3',5'-guanylate + 2 diphosphate | CCO-CYTOSOL | 2.7.7.65 | - | -
RXN-9920: [protein]-L-serine phosphatase | a [protein] L-serine phosphate + H2O -> a [protein]-L-serine + phosphate | CCO-CYTOSOL | 3.1.3.- | - | -
RXN-9921: [protein]-L-threonine phosphatase | a [protein] L-threonine phosphate + H2O -> a [protein]-L-threonine + phosphate | CCO-CYTOSOL | 3.1.3.- | - | -
GLYC3PDEHYDROGBIOSYN-RXN-GLYCEROL-3P/NADP//DIHYDROXY-ACETONE-PHOSPHATE/NADPH/PROTON.59. | glycerone phosphate + NADPH + H+ -> sn-glycerol 3-phosphate + NADP+ | CCO-CYTOSOL | - | - | -
PROTEIN-TYROSINE-PHOSPHATASE-RXN: PPT-phosphatase | a [protein]-L-tyrosine phosphate + H2O -> phosphate + a [protein]-L-tyrosine | CCO-CYTOSOL | 3.1.3.48 | - | -
CARBOXYLESTERASE-RXN: B-esterase | a carboxylic ester + H2O -> an alcohol + a carboxylate + H+ | CCO-CYTOSOL | 3.1.1.1 | - | -
RXN-12459: S-adenosyl-L-methionine:tRNA (guanine9-N1)-methyltransferase | S-adenosyl-L-methionine + a guanine9 in tRNA -> an N1-methylguanine9 in tRNA + S-adenosyl-L-homocysteine + H+ | CCO-CYTOSOL | 2.1.1.221 | - | -
RXN-12458: MJ0883 (gene name) | S-adenosyl-L-methionine + a guanine37 in tRNA -> an N1-methylguanine37 in tRNA + S-adenosyl-L-homocysteine + H+ | CCO-CYTOSOL | 2.1.1.228 | - | -
DNA-CYTOSINE-5--METHYLTRANSFERASE-RXN: DNA (cytosine-5-)-methyltransferase | S-adenosyl-L-methionine + a cytosine in DNA -> a 5-methylcytosine in DNA + S-adenosyl-L-homocysteine + H+ | CCO-CYTOSOL | 2.1.1.37 | - | -
RXN-11601: 23S rRNA (uracil1939-C5)-methyltransferase | S-adenosyl-L-methionine + a uracil1939 in 23S rRNA -> a 5-methyluracil1939 in 23S rRNA + S-adenosyl-L-homocysteine + H+ | CCO-CYTOSOL | 2.1.1.190 | - | -
RXN-11578: 16S rRNA (guanine527-N7)-methyltransferase | S-adenosyl-L-methionine + a guanine527 in 16S rRNA -> S-adenosyl-L-homocysteine + an N7-methylguanine527 in 16S rRNA | CCO-CYTOSOL | 2.1.1.170 | - | -
RXN-8760: S-adenosyl-L-methionine:cobalt-factor-II C20-methyltransferase | S-adenosyl-L-methionine + cobalt-precorrin-2 -> S-adenosyl-L-homocysteine + cobalt-precorrin-3 | CCO-CYTOSOL | 2.1.1.151 | - | -
RXN-7968-SHIKIMATE/NAD//3-DEHYDRO-SHIKIMATE/NADH/PROTON.47. | 3-dehydroshikimate + NADH + H+ -> shikimate + NAD+ | CCO-CYTOSOL | - | - | -
RXN-11811 | ammonia + H+ <-> ammonium | CCO-CYTOSOL | - | - | -
RXN0-7080 | CTP + 2 hydroxyl radical -> 5-hydroxy-CTP + H2O | CCO-CYTOSOL | - | - | -
RXN-15139 | adenine + 2 hydroxyl radical -> isoguanine + H2O | CCO-CYTOSOL | - | - | -
RXN-14290 | dATP + 2 hydroxyl radical -> 2-hydroxy-dATP + H2O | CCO-CYTOSOL | - | - | -
_2.1.1.19-RXN-CPD-1301/TRIMETHYLSULFONIUM//CPD-7670/CPD-1302/PROTON.54.: 2.1.1.19-RXN-CPD-1301/TRIMETHYLSULFONIUM//CPD-7670/CPD-1302/PROTON.54. | dimethyl sulfide + N5-methyl--tetrahydropteroyl tri-L-glutamate + H+ -> tetrahydropteroyl tri-L-glutamate + trimethyl sulfonium | CCO-CYTOSOL | - | - | -
RXN-10857 | 7,8-dihydromonapterin <-> glycolaldehyde + 6-hydroxymethyl-7,8-dihydropterin | CCO-CYTOSOL | 4.1.2.25 | - | -
_1.2.99.7-RXN-GLYCOLALDEHYDE/FAD/WATER//GLYCOLLATE/FADH2.43.: 1.2.99.7-RXN-GLYCOLALDEHYDE/FAD/WATER//GLYCOLLATE/FADH2.43. | glycolaldehyde + FAD + H2O <-> glycolate + FADH2 | CCO-CYTOSOL | - | - | -
ALDEHYDE-DEHYDROGENASE-NADP+-RXN-GLYCOLALDEHYDE/NADP/WATER//GLYCOLLATE/NADPH/PROTON.51. | glycolaldehyde + NADP+ + H2O <-> glycolate + NADPH + 2 H+ | CCO-CYTOSOL | - | - | -
ALDHDEHYDROG-RXN-GLYCOLALDEHYDE/NAD/WATER//GLYCOLLATE/NADH/PROTON.49. | glycolaldehyde + NAD+ + H2O <-> glycolate + NADH + 2 H+ | CCO-CYTOSOL | - | - | -
_1.6.4.4-RXN: 1.6.4.4-RXN | NAD(P)+ + a [protein] with reduced L-cysteine residues <-> a [protein] carrying a disulfide bond + NAD(P)H + H+ | CCO-CYTOSOL | 1.8.1.8 | - | -
RXN-13443-CPD-14423/NADH/PROTON//CPD-14424/NAD.37. | 3-oxo-docosapentaenoyl-CoA + NADH + H+ -> (5Z,8Z,11Z,14Z,17Z)-3R-hydroxy-docosapentaenoyl-CoA + NAD+ | CCO-CYTOSOL | - | - | -
RXN-13443-CPD-14423/NADPH/PROTON//CPD-14424/NADP.39. | 3-oxo-docosapentaenoyl-CoA + NADPH + H+ -> (5Z,8Z,11Z,14Z,17Z)-3R-hydroxy-docosapentaenoyl-CoA + NADP+ | CCO-CYTOSOL | - | - | -
_3-OXOACYL-ACP-SYNTH-BASE-RXN: 3-OXOACYL-ACP-SYNTH-BASE-RXN | an acetyl-[acp] + a malonyl-[acp] + H+ -> a soluble [acyl-carrier protein] + an acetoacetyl-[acp] + CO2 | CCO-CYTOSOL | 2.3.1.41, 2.3.1.85, 2.3.1.86 | - | -
RXN0-5515: phosphatidate cytidylyltransferase | CTP + a 2,3,4-saturated 1,2-diacyl-sn-glycerol 3-phosphate + H+ -> diphosphate + a CDP-2,3,4-saturated-diacylglycerol | CCO-CYTOSOL | 2.7.7.41 | - | -
RXN66-484 | pristanate + CoA + ATP -> pristanoyl-CoA + diphosphate + AMP | CCO-CYTOSOL | 6.2.1.3 | - | -
PYRROLINECARBREDUCT-RXN-PRO/NAD//L-DELTA1-PYRROLINE_5-CARBOXYLATE/NADH/PROTON.54. | (S)-1-pyrroline-5-carboxylate + NADH + 2 H+ -> L-proline + NAD+ | CCO-CYTOSOL | - | - | -
PYRROLINECARBREDUCT-RXN-PRO/NADP//L-DELTA1-PYRROLINE_5-CARBOXYLATE/NADPH/PROTON.56. | (S)-1-pyrroline-5-carboxylate + NADPH + 2 H+ -> L-proline + NADP+ | CCO-CYTOSOL | - | - | -
RXN0-2201: L-serine:NADP+ 3-oxidoreductase | L-serine + NADP+ <-> 2-aminomalonate semialdehyde + NADPH + H+ | CCO-CYTOSOL | - | - | -
RXN-16002: rxn04645 | 2-aminomalonate semialdehyde + H+ -> 2-aminoacetaldehyde + CO2 | CCO-CYTOSOL | - | - | -
S-2-HYDROXY-ACID-OXIDASE-RXN: (S)-2-hydroxy-acid oxidase | oxygen + an (S)-2-hydroxyarboxylate -> hydrogen peroxide + a 2-oxo carboxylate | CCO-CYTOSOL | 1.1.3.15 | - | -
QUINOLINATE-SYNTHE-MULTI-RXN | L-aspartate + oxygen + glycerone phosphate -> H+ + quinolinate + phosphate + hydrogen peroxide + 2 H2O | CCO-CYTOSOL | - | - | -
RXN-8001: L-Histidinol:NAD+ oxidoreductase | histidinol + 2 NAD+ + H2O <-> L-histidine + 2 NADH + 3 H+ | CCO-CYTOSOL | 1.1.1.23 | - | -
RXN-13290: 15-tetracosenoate-CoA ligase | (15Z)-tetracosenoate + CoA + ATP -> (Z)-15-tetracosenoyl-CoA + diphosphate + AMP | CCO-CYTOSOL | 6.2.1.3 | - | -
RXN-10639 | alpha-D-glucopyranose 1-phosphate <-> beta-D-glucose 1-phosphate | CCO-CYTOSOL | - | - | -
RXN-10953 | 1D-myo-inositol 5-monophosphate + H2O -> myo-inositol + phosphate | CCO-CYTOSOL | 3.1.3.25 | - | -
RXN-10954: RXN-10949 | 1D-myo-inositol 6-monophosphate + H2O -> myo-inositol + phosphate | CCO-CYTOSOL | 3.1.3.25 | - | -
RXN-13463 | (2Z)-2-hydroxypenta-2,4-dienoate <-> 2-oxopent-4-enoate | CCO-CYTOSOL | - | - | -
RXN-13459 | 2-oxopent-4-enoate <-> (3Z)-2-oxopent-3-enoate | CCO-CYTOSOL | - | - | -
MALTODEG-RXN | maltose + maltohexaose <-> maltoheptaose + D-glucopyranose | CCO-CYTOSOL | - | - | -
RXN-6601-GLUTATHIONE/CYS//CYS-GLY/L-GAMMA-GLUTAMYLCYSTEINE.50. | glutathione + L-cysteine <-> L-cysteinyl-glycine + gamma-L-glutamyl-L-cysteine | CCO-CYTOSOL | - | - | -
NADPH-DEHYDROGENASE-RXN: NADPH dehydrogenase | an oxidized unknown electron carrier + NADPH + H+ <-> a reduced unknown electron carrier + NADP+ | CCO-CYTOSOL | 1.6.99.1 | - | -
NADH-DEHYDROGENASE-RXN: DPNH diaphorase | an oxidized unknown electron carrier + NADH + H+ <-> a reduced unknown electron carrier + NAD+ | CCO-CYTOSOL | 1.6.99.3 | - | -
RXN-8039 | beta-zeacarotene + oxygen + a reduced unknown electron carrier -> hydroxy-beta-zeacarotene + H2O + an oxidized unknown electron carrier | CCO-CYTOSOL | 1.14.99.- | - | -
RXN-8667: catalase-peroxidase | a reduced unknown electron carrier + hydrogen peroxide <-> an oxidized unknown electron carrier + 2 H2O | CCO-CYTOSOL | 1.11.1.16, 1.11.1.21 | - | -
THIOREDOXIN-REDUCT-NADPH-RXN-Red-thioredoxins-1/NADP//Ox-thioredoxins-1/NADPH/PROTON.56. | an oxidized thioredoxin 1 + NADPH + H+ -> a reduced thioredoxin 1 + NADP+ | CCO-CYTOSOL | - | - | -
UDPREDUCT-RXN-DUDP/Ox-thioredoxins-1/WATER//UDP/Red-thioredoxins-1.53. | UDP + a reduced thioredoxin 1 -> dUDP + an oxidized thioredoxin 1 + H2O | CCO-CYTOSOL | - | - | -
ADPREDUCT-RXN-DADP/Ox-thioredoxins-1/WATER//ADP/Red-thioredoxins-1.53. | dADP + an oxidized thioredoxin 1 + H2O <-> ADP + a reduced thioredoxin 1 | CCO-CYTOSOL | - | - | -
CDPREDUCT-RXN-DCDP/Ox-thioredoxins-1/WATER//CDP/Red-thioredoxins-1.53. | CDP + a reduced thioredoxin 1 -> dCDP + an oxidized thioredoxin 1 + H2O | CCO-CYTOSOL | - | - | -
GDPREDUCT-RXN-DGDP/Ox-thioredoxins-1/WATER//GDP/Red-thioredoxins-1.53. | GDP + a reduced thioredoxin 1 -> dGDP + an oxidized thioredoxin 1 + H2O | CCO-CYTOSOL | - | - | -
_1.8.4.8-RXN-3-5-ADP/SO3/Ox-thioredoxins-1/PROTON//PAPS/Red-thioredoxins-1.62.: 1.8.4.8-RXN-3-5-ADP/SO3/Ox-thioredoxins-1/PROTON//PAPS/Red-thioredoxins-1.62. | 3'-phosphoadenylyl-sulfate + a reduced thioredoxin 1 -> adenosine 3',5'-bisphosphate + sulfite + an oxidized thioredoxin 1 + 2 H+ | CCO-CYTOSOL | - | - | -
RXN-8315 | H+ + sulfite <-> hydrogen sulfite | CCO-CYTOSOL | - | - | -
_3.1.3.16-RXN: 3.1.3.16-RXN | a [protein] (L-serine/L-threonine) phosphate + H2O -> a [protein] Ser/Thr + phosphate | CCO-CYTOSOL | 3.1.3.16 | - | -
PROTEIN-KINASE-RXN: 2.7.11.13-RXN | a [protein] Ser/Thr + ATP <-> a [protein] (L-serine/L-threonine) phosphate + ADP + H+ | CCO-CYTOSOL | 2.7.11.1, 2.7.11.12, 2.7.11.13, 2.7.11.17, 2.7.11.21, 2.7.11.22 | - | -
_2.7.1.90-RXN: 2.7.1.90-RXN | beta-D-fructofuranose 6-phosphate + diphosphate <-> H+ + phosphate + fructose 1,6-bisphosphate | CCO-CYTOSOL | 2.7.1.90 | - | -
RXN-14812-FRUCTOSE-6P//FRUCTOSE-6P.25. | beta-D-fructofuranose 6-phosphate <-> beta-D-fructofuranose 6-phosphate | CCO-CYTOSOL | - | - | -